Lysine biosynthesis in Alistipes shahii WAL 8301
Subsystem of Path2Models BMID000000142079, a genome-scale metabolic model of Alistipes shahii WAL 8301. It holds 11 reactions and 9 genes.
The model assigns no subsystems; reactions are grouped by the KEGG pathway of their KEGG reaction, so a group may be only a fragment of its pathway. Arrows are two-way because the pipeline did not curate directions.

1. ATP:L-aspartate 4-phosphotransferase (MNXR861_i), EC 2.7.2.4
   ATP + L-aspartate(1-) <=> 4-phosphonato-L-aspartic acid(2-) + ADP  (intracellular)
   Genes: AL1_23220

2. L-Aspartate-4-semialdehyde:NADP+ oxidoreductase (phosphorylating) (MNXR832_i), EC 1.2.1.11
   H(+) + 4-phosphonato-L-aspartic acid(2-) + NADPH <=> L-aspartate 4-semialdehyde + NADP(+) + phosphate  (intracellular)
   Genes: AL1_23320

3. L-Homoserine:NAD+ oxidoreductase (MNXR3044_i), EC 1.1.1.3
   H(+) + NADH(2-) + L-aspartate 4-semialdehyde <=> L-homoserine zwitterion + NAD(+)  (intracellular)
   Genes: AL1_06700

4. L-homoserine:NADP+ oxidoreductase (MNXR3045_i), EC 1.1.1.3
   H(+) + L-aspartate 4-semialdehyde + NADPH <=> L-homoserine zwitterion + NADP(+)  (intracellular)
   Genes: AL1_06700

5. 2,3,4,5-Tetrahydrodipicolinate:NADP+ oxidoreductase (MNXR1556_i), EC 1.3.1.26
   H(+) + NADPH + (S)-2,3-dihydrodipicolinate <=> (S)-2,3,4,5-tetrahydrodipicolinate(2-) + NADP(+)  (intracellular)
   Genes: AL1_27730

6. 2,3,4,5-Tetrahydrodipicolinate:NAD+ oxidoreductase (MNXR15595_i), EC 1.3.1.26
   H(+) + NADH(2-) + (S)-2,3-dihydrodipicolinate <=> (S)-2,3,4,5-tetrahydrodipicolinate(2-) + NAD(+)  (intracellular)
   Genes: AL1_27730

7. Succinyl-CoA:2,3,4,5-tetrahydropyridine-2,6-dicarboxylate N-succinyltransferase (MNXR5036_i), EC 2.3.1.117
   H2O + (S)-2,3,4,5-tetrahydrodipicolinate(2-) + succinyl-CoA(5-) <=> CoA + L-2-succinylamino-6-oxoheptanedioate(3-)  (intracellular)
   Genes: AL1_23200

8. L-aspartate-4-semialdehyde hydro-lyase [adding pyruvate and cyclizing; (2S,4S)-4-hydroxy-2,3,4,5-tetrahydrodipicolinate-forming] (MNXR61396_i), EC 4.3.3.-, 4.3.3.7
   pyruvate + L-aspartate 4-semialdehyde <=> H(+) + H2O + (4S)-4-hydroxy-2,3,4,5-tetrahydro-(2S)-dipicolinate  (intracellular)
   Genes: AL1_02890

9. UDP-N-acetylmuramoyl-L-alanyl-D-glutamyl-meso-2,6-diaminoheptanedioate:D-alanyl-D-alanine ligase(ADP-forming) (MNXR5251_i), EC 6.3.2.10, 6.3.2.15
   H(+) + UDP-N-acetylmuramoyl-L-alanyl-D-glutamyl-6-carboxy-L-lysyl-D-alanyl-D-alanine + ADP + phosphate <=> UDP-N-acetylmuramoyl-L-alanyl-D-gamma-glutamyl-meso-2,6-diaminoheptanedioate(4-) + ATP + D-alanyl-D-alanine  (intracellular)
   Genes: AL1_30430

10. UDP-N-acetylmuramoyl-L-alanyl-D-glutamate:(L)-meso-2,6-diaminoheptanedioate gamma-ligase (ADP-forming) (MNXR5186_i), EC 6.3.2.13
   H(+) + UDP-N-acetylmuramoyl-L-alanyl-D-gamma-glutamyl-meso-2,6-diaminoheptanedioate(4-) + ADP + phosphate <=> ATP + meso-2,6-diaminopimelic acid dizwitterion + UDP-N-acetylmuramoyl-L-alanyl-D-glutamate(4-)  (intracellular)
   Genes: AL1_15600

11. meso-2,6-diaminoheptanedioate carboxy-lyase (L-lysine-forming) (MNXR1430_i), EC 4.1.1.20
   H(+) + meso-2,6-diaminopimelic acid dizwitterion <=> CO(2) + L-lysinium(1+)  (intracellular)
   Genes: AL1_05600

Genes: AL1_23220, AL1_23320, AL1_06700, AL1_30430, AL1_02890, AL1_27730, AL1_23200, AL1_05600, AL1_15600